Anaplerotic Reactions in an organism or community that the file does not name
Subsystem of HalomonasProkkamodelV1 (EnuhBlaise/Halomonas-elongata-Genome-Scale-Model), a genome-scale metabolic model of an organism or community that the file does not name. It holds 7 reactions and 9 genes.
The model file names no subsystems; reactions are grouped by the subsystem or pathway that their identifiers have in BiGG, VMH, KEGG or MetaCyc, so a group may be only a fragment of its pathway.

1. Isocitrate lyase (ICL), EC 4.1.3.1
   Isocitrate -> Glyoxylate + Succinate  (cytosol)
   Genes: JKPJFFLP_01947

2. Malic enzyme (NAD) (ME1), EC 1.1.1.39
   L-Malate + NAD+ -> CO2 + NADH + Pyruvate  (cytosol)
   Genes: JKPJFFLP_03273

3. Malic enzyme (NADP) (ME2), EC 1.1.1.40
   L-Malate + NADP+ -> CO2 + NADPH + Pyruvate  (cytosol)
   Genes: JKPJFFLP_03273 or JKPJFFLP_04326

4. Inorganic diphosphatase (PPA), EC 3.6.1.1
   H2O + Diphosphate -> H+ + 2 Phosphate  (cytosol)
   Genes: JKPJFFLP_00709 or JKPJFFLP_01189 or JKPJFFLP_03216 or JKPJFFLP_03270

5. Inorganic triphosphatase (PPA2), EC 3.6.1.25
   H2O + Inorganic triphosphate -> H+ + Phosphate + Diphosphate  (cytosol)
   Genes: JKPJFFLP_00709 or JKPJFFLP_03216 or JKPJFFLP_03270

6. Phosphoenolpyruvate carboxylase (PPC), EC 4.1.1.31
   CO2 + H2O + Phosphoenolpyruvate -> H+ + Oxaloacetate + Phosphate  (cytosol)
   Genes: JKPJFFLP_00999

7. Phosphoenolpyruvate carboxykinase (PPCK), EC 4.1.1.49
   ATP + Oxaloacetate -> ADP + CO2 + Phosphoenolpyruvate  (cytosol)
   Genes: JKPJFFLP_02834